One subsystem of AGORA2 Bacillus cereus str Schrouff, a genome-scale metabolic model of Bacillus cereus str Schrouff, version 2.01: 5 reactions and 7 genes.

reaction | equation | compartment | EC | gene rule | PMID
GTP Cyclohydrolase I | GTP + Water => 7,8-dihydroneopterin 3-triphosphate(4-) + Formate + proton | cytosol | 3.5.4.16 | 718221.3.3441_1.peg | -
6-Pyruvoyltetrahydropterin Synthase | 7,8-dihydroneopterin 3-triphosphate(4-) => 6-pyruvoyl-5,6,7,8-tetrahydropterin + triphosphate(5-) | cytosol | 4.2.3.12 | WP_000368414.1 | -
Tetrahydrobiopterin-4A-Carbinolamine Dehydratase | 4a-hydroxytetrahydrobiopterin => 6,7-dihydrobiopterin + Water | cytosol | - | IAW_RS02670 or WP_000979537.1 | -
6, 7-Dihydropteridine Reductase | 6,7-dihydrobiopterin + proton + Nicotinamide adenine dinucleotide - reduced => Nicotinamide adenine dinucleotide + 5,6,7,8-tetrahydrobiopterin | cytosol | 1.5.1.34 | IAW_RS09565 or IAW_RS08245 or WP_001170953.1 | -
NADPH:6, 7-Dihydropteridine Oxidoreductase Ec:1.5.1.34 | 6,7-dihydrobiopterin + proton + Nicotinamide adenine dinucleotide phosphate - reduced => Nicotinamide adenine dinucleotide phosphate + 5,6,7,8-tetrahydrobiopterin | cytosol | - | WP_001170953.1 or IAW_RS08245 or IAW_RS09565 | -

Genes: IAW_RS09565, IAW_RS08245, WP_001170953.1, 718221.3.3441_1.peg, WP_000368414.1, IAW_RS02670, WP_000979537.1

Subsystem: Tetrahydrobiopterin metabolism